Fatty acid activation in an organism or community that the file does not name
Subsystem of O_splanchnicus (behzadk/ParaGEM), a genome-scale metabolic model of an organism or community that the file does not name. It holds 3 reactions and 2 genes.
The model file names no subsystems; reactions are grouped by the subsystem or pathway that their identifiers have in BiGG, VMH, KEGG or MetaCyc, so a group may be only a fragment of its pathway.

1. Fatty acid  CoA ligase  hexadecanoate, EC 6.2.1.3
   ATP + CoA + Hexadecanoate (n-C16:0) => AMP + Palmitoyl-CoA (n-C16:0CoA) + Diphosphate  (cytosol)
   Genes: ADY31615_1 or ADY32044_1

2. Fatty acid  CoA ligase  hexadecenoate
   ATP + CoA + Hexadecenoate (n-C16:1) => AMP + Hexadecenoyl-CoA (n-C16:1CoA) + Diphosphate  (cytosol)
   Genes: ADY31615_1 or ADY32044_1

3. Fatty acid  CoA ligase  octadecenoate
   ATP + CoA + Octadecenoate (n-C18:1) => AMP + Octadecenoyl-CoA (n-C18:1CoA) + Diphosphate  (cytosol)
   Genes: ADY31615_1 or ADY32044_1

Genes: ADY31615_1, ADY32044_1